SRR9274770.asm1 (Gibbons-Lab/2021_microbiome_course_data): Arginine and proline metabolism
Organism: an organism or community that the file does not name
32 reactions and 19 genes.
The model file names no subsystems; reactions are grouped by the subsystem or pathway that their identifiers have in BiGG, VMH, KEGG or MetaCyc, so a group may be only a fragment of its pathway.

1. 4-aminobutyrate transaminase (ABTA), EC 2.6.1.19
   4-Aminobutanoate + 2-Oxoglutarate => L-Glutamate + Succinic semialdehyde  (cytosol)
   Genes: k79_92_31

2. Acetylornithine transaminase (ACOTA), EC 2.6.1.11
   N2-Acetyl-L-ornithine + 2-Oxoglutarate <=> N-Acetyl-L-glutamate 5-semialdehyde + L-Glutamate  (cytosol)
   Genes: k79_92_31

3. N-acetyl-g-glutamyl-phosphate reductase (AGPR), EC 1.2.1.38
   N-Acetyl-L-glutamate 5-semialdehyde + NADP+ + Phosphate <=> N-Acetyl-L-glutamyl 5-phosphate + H+ + NADPH  (cytosol)
   Genes: k79_92_32

4. N-acetylornithine deacetylase (NACODA)
   N-Acetyl-L-glutamate 5-semialdehyde + H2O => Acetate + L-Glutamate 5-semialdehyde  (cytosol)
   Genes: k79_101_22

5. L-glutamate 5-semialdehyde dehydratase (spontaneous) (G5SADs)
   L-Glutamate 5-semialdehyde => 1-Pyrroline-5-carboxylate + H2O + H+  (cytosol)
   Genes: none (spontaneous)

6. Pyrroline-5-carboxylate reductase (P5CR), EC 1.5.1.2
   1-Pyrroline-5-carboxylate + 2 H+ + NADPH => NADP+ + L-Proline  (cytosol)
   Genes: k79_92_30

7. Pyrroline-5-carboxylate reductase(nadh) (P5CRx), EC 1.5.1.2, 1.5.99.8
   1-Pyrroline-5-carboxylate + 2 H+ + NADH => NAD+ + L-Proline  (cytosol)
   Genes: k79_92_30

8. Ornithine transaminase (ORNTA), EC 2.6.1.13
   2-Oxoglutarate + Ornithine <=> L-Glutamate 5-semialdehyde + L-Glutamate  (cytosol)
   Genes: k79_92_31

9. Glutamate 5-kinase (GLU5K), EC 2.7.2.11
   ATP + L-Glutamate => ADP + L-Glutamate 5-phosphate  (cytosol)
   Genes: k79_92_12 or k79_92_13

10. Glutamate-5-semialdehyde dehydrogenase (G5SD), EC 1.2.1.41
   L-Glutamate 5-phosphate + H+ + NADPH => L-Glutamate 5-semialdehyde + NADP+ + Phosphate  (cytosol)
   Genes: k79_92_12

11. Glutamate 5 semialdehyde dehydrogenase (G5SD2), EC 1.2.1.41
   L-Glutamate 5-phosphate + H+ + NADH => L-Glutamate 5-semialdehyde + NAD+ + Phosphate  (cytosol)
   Genes: k79_92_12

12. Acetylglutamate kinase (ACGK), EC 2.7.2.8
   N-Acetyl-L-glutamate + ATP => N-Acetyl-L-glutamyl 5-phosphate + ADP  (cytosol)
   Genes: k79_39_40

13. Acetylornithine deacetylase (ACODA), EC 3.5.1.14, 3.5.1.16
   N2-Acetyl-L-ornithine + H2O => Acetate + Ornithine  (cytosol)
   Genes: k79_101_22

14. Ornithine carbamoyltransferase (OCBT), EC 2.1.3.3
   Carbamoyl phosphate + Ornithine <=> L-Citrulline + H+ + Phosphate  (cytosol)
   Genes: k79_92_11

15. Argininosuccinate synthase (ARGSS), EC 6.3.4.5
   L-Aspartate + ATP + L-Citrulline => AMP + N(omega)-(L-Arginino)succinate + H+ + Diphosphate  (cytosol)
   Genes: k79_92_26 or k79_92_34

16. Argininosuccinate lyase (ARGSL), EC 4.3.2.1
   N(omega)-(L-Arginino)succinate <=> L-Arginine + Fumarate  (cytosol)
   Genes: k79_92_26

17. Arginine decarboxylase (ARGDC), EC 4.1.1.19
   L-Arginine + H+ => Agmatine + CO2  (cytosol)
   Genes: k79_39_41

18. L Arginine pyruvate transaminase (ARUH), EC 2.6.1.84
   L-Arginine + Pyruvate <=> 2-Oxoarginine + L-Alanine  (cytosol)
   Genes: k79_41_12

19. Ornithine Decarboxylase (ORNDC), EC 4.1.1.17
   H+ + Ornithine => CO2 + Putrescine  (cytosol)
   Genes: k79_39_41

20. Spermidine synthase (SPMS), EC 2.5.1.16
   S-Adenosylmethioninamine + Putrescine => 5-Methylthioadenosine + H+ + Spermidine  (cytosol)

21. Methylthioadenosine nucleosidase (MTAN), EC 3.2.2.16, 3.2.2.9
   5-Methylthioadenosine + H2O => 5-Methylthio-D-ribose + Adenine  (cytosol)
   Genes: k79_156_30

22. 5-methylthioribose kinase (MTRK), EC 2.7.1.100
   5-Methylthio-D-ribose + ATP => 5-Methylthio-5-deoxy-D-ribose 1-phosphate + ADP + H+  (cytosol)

23. 5-methylthioribose-1-phosphate isomerase (MTRI), EC 5.3.1.23
   5-Methylthio-5-deoxy-D-ribose 1-phosphate <=> 5-Methylthio-5-deoxy-D-ribulose 1-phosphate  (cytosol)

24. 5-Methylthio-5-deoxy-D-ribulose 1-phosphate dehydratase (MDRPD), EC 4.2.1.109
   5-Methylthio-5-deoxy-D-ribulose 1-phosphate => 2,3-diketo-5-methylthio-1-phosphopentane + H2O  (cytosol)

25. Adenosylmethionine decarboxylase (ADMDC), EC 4.1.1.50
   S-Adenosyl-L-methionine + H+ => S-Adenosylmethioninamine + CO2  (cytosol)
   Genes: k79_39_41 or k79_81_53

26. Aminopeptidase (pro-gly) (AMPTASEPG)
   H2O + L-Prolinylglycine => Glycine + L-Proline  (cytosol)
   Genes: k79_105_8

27. Arginine decarboxylase (ARGDCpp), EC 4.1.1.19
   L-Arginine + H+ => Agmatine + CO2  (periplasm)
   Genes: k79_39_41

28. Carbamoyl-phosphate synthase (glutamine-hydrolysing) (CBPS), EC 6.3.5.5
   2 ATP + L-Glutamine + H2O + Bicarbonate => 2 ADP + Carbamoyl phosphate + L-Glutamate + 2 H+ + Phosphate  (cytosol)
   Genes: k79_25_2 or k79_27_10 or k79_27_11 or (k79_25_2 and k79_27_10) or (k79_27_10 and k79_27_11)

29. L erythro 4 Hydroxyglutamate2 oxoglutarate aminotransferase (EHGLAT), EC 2.6.1.23
   2-Oxoglutarate + L erythro 4 Hydroxyglutamate => 4 Hydroxy 2 oxoglutarate + L-Glutamate  (cytosol)
   Genes: k79_41_12 or k79_83_32

30. L hydroxyproline reductase  NADP (HPROb), EC 1.5.1.12, 1.5.1.2
   L 1 Pyrroline 3 hydroxy 5 carboxylate + 2 H+ + NADPH <=> Trans 4 Hydroxy L proline + NADP+  (cytosol)
   Genes: k79_92_30

31. Trans-4-Hydroxy-L-proline:NAD+ 5-oxidoreductase Arginine and proline metabolism EC:1.5.1.2 (HPROx), EC 1.5.1.12
   Trans 4 Hydroxy L proline + NAD+ <=> L 1 Pyrroline 3 hydroxy 5 carboxylate + 2 H+ + NADH  (cytosol)
   Genes: k79_92_30

32. L-1-pyrroline-3-hydroxy-5-carboxylate dehydrogenase (PHCD), EC 1.2.1.88, 1.5.1.12
   L 1 Pyrroline 3 hydroxy 5 carboxylate + 2 H2O + NAD+ => L erythro 4 Hydroxyglutamate + H+ + NADH  (cytosol)